A KEGG organism pathway
Organism: Rubrivivax benzoatilyticus (Prokaryotes > Bacteria > Betaproteobacteria > Rubrivivax) (part 1 of 3)
Genes are placed on KEGG's reference pathway by orthology. The organism may not use every step.

## Reaction sequence 1
Step 1: Pyruvate <=> (S)-2-Acetolactate. (S)-2-Acetolactate + CO2 <=> 2 Pyruvate (R00226, EC 2.2.1.6). Catalysed by acetolactate synthase I/II/III large subunit: RBXJA2T_08118, RBXJA2T_19201, RBXJA2T_19641; acetolactate synthase I/III small subunit: ilvH (RBXJA2T_19196).
Step 2: (S)-2-Acetolactate <=> 3-Hydroxy-3-methyl-2-oxobutanoic acid (R05071, EC 1.1.1.86). Catalysed by ketol-acid reductoisomerase: RBXJA2T_19191.
Step 3: 3-Hydroxy-3-methyl-2-oxobutanoic acid <=> (R)-2,3-Dihydroxy-3-methylbutanoate. (R)-2,3-Dihydroxy-3-methylbutanoate + NADP+ <=> 3-Hydroxy-3-methyl-2-oxobutanoic acid + NADPH + H+ (R04440, EC 1.1.1.86). Catalysed by ketol-acid reductoisomerase: RBXJA2T_19191.
- Alternative to steps 2-3: (S)-2-Acetolactate => (R)-2,3-Dihydroxy-3-methylbutanoate. (R)-2,3-Dihydroxy-3-methylbutanoate + NADP+ <=> (S)-2-Acetolactate + NADPH + H+ (R04439, EC 1.1.1.86). Catalysed by ketol-acid reductoisomerase: RBXJA2T_19191.
Step 4: (R)-2,3-Dihydroxy-3-methylbutanoate <=> 3-Methyl-2-oxobutanoic acid. (R)-2,3-Dihydroxy-3-methylbutanoate <=> 3-Methyl-2-oxobutanoic acid + H2O (R04441, EC 4.2.1.9). Catalysed by dihydroxy-acid dehydratase: RBXJA2T_13879.
Step 5: 3-Methyl-2-oxobutanoic acid <=> L-Valine. L-Valine + 2-Oxoglutarate <=> 3-Methyl-2-oxobutanoic acid + L-Glutamate (R01214, EC 2.6.1.42). Catalysed by branched-chain amino acid aminotransferase: RBXJA2T_18859.
Step 6: New starting compound: 2-Oxobutanoate <=> (S)-2-Aceto-2-hydroxybutanoate. Pyruvate + 2-Oxobutanoate <=> (S)-2-Aceto-2-hydroxybutanoate + CO2 (R08648, EC 2.2.1.6). Catalysed by acetolactate synthase I/II/III large subunit: RBXJA2T_08118, RBXJA2T_19201, RBXJA2T_19641; acetolactate synthase I/III small subunit: ilvH.
Step 7: (S)-2-Aceto-2-hydroxybutanoate <=> (R)-3-Hydroxy-3-methyl-2-oxopentanoate (R05069, EC 1.1.1.86). Catalysed by ketol-acid reductoisomerase: RBXJA2T_19191.
Step 8: (R)-3-Hydroxy-3-methyl-2-oxopentanoate <=> (R)-2,3-Dihydroxy-3-methylpentanoate. (R)-2,3-Dihydroxy-3-methylpentanoate + NADP+ <=> (R)-3-Hydroxy-3-methyl-2-oxopentanoate + NADPH + H+ (R05068, EC 1.1.1.86). Catalysed by ketol-acid reductoisomerase: RBXJA2T_19191.
Step 9: (R)-2,3-Dihydroxy-3-methylpentanoate <=> (S)-3-Methyl-2-oxopentanoic acid. (R)-2,3-Dihydroxy-3-methylpentanoate <=> (S)-3-Methyl-2-oxopentanoic acid + H2O (R05070, EC 4.2.1.9). Catalysed by dihydroxy-acid dehydratase: RBXJA2T_13879.
Step 10: (S)-3-Methyl-2-oxopentanoic acid <=> L-Isoleucine. L-Isoleucine + 2-Oxoglutarate <=> (S)-3-Methyl-2-oxopentanoic acid + L-Glutamate (R02199, EC 2.6.1.42). Catalysed by branched-chain amino acid aminotransferase: RBXJA2T_18859.

## Reaction sequence 2
Step 1: 5-Phospho-alpha-D-ribose 1-diphosphate <=> 1-(5-Phospho-D-ribosyl)-ATP. 1-(5-Phospho-D-ribosyl)-ATP + Diphosphate <=> ATP + 5-Phospho-alpha-D-ribose 1-diphosphate (R01071, EC 2.4.2.17). Catalysed by ATP phosphoribosyltransferase: hisG (RBXJA2T_15463); ATP phosphoribosyltransferase regulatory subunit: RBXJA2T_17966.
Step 2: 1-(5-Phospho-D-ribosyl)-ATP <=> Phosphoribosyl-AMP. 1-(5-Phospho-D-ribosyl)-ATP + H2O <=> Phosphoribosyl-AMP + Diphosphate (R04035, EC 3.6.1.31). Catalysed by phosphoribosyl-ATP pyrophosphohydrolase: RBXJA2T_06910.
Step 3: Phosphoribosyl-AMP <=> 5-(5-Phospho-D-ribosylaminoformimino)-1-(5-phosphoribosyl)-imidazole-4-carboxamide. Phosphoribosyl-AMP + H2O <=> 5-(5-Phospho-D-ribosylaminoformimino)-1-(5-phosphoribosyl)-imidazole-4-carboxamide (R04037, EC 3.5.4.19). Catalysed by phosphoribosyl-AMP cyclohydrolase: RBXJA2T_06905.
Step 4: 5-(5-Phospho-D-ribosylaminoformimino)-1-(5-phosphoribosyl)-imidazole-4-carboxamide <=> N-(5'-Phospho-D-1'-ribulosylformimino)-5-amino-1-(5''-phospho-D-ribosyl)-4-imidazolecarboxamide (R04640, EC 5.3.1.16). Catalysed by phosphoribosylformimino-5-aminoimidazole carboxamide ribotide isomerase: RBXJA2T_15488.
Step 5: N-(5'-Phospho-D-1'-ribulosylformimino)-5-amino-1-(5''-phospho-D-ribosyl)-4-imidazolecarboxamide <=> D-erythro-1-(Imidazol-4-yl)glycerol 3-phosphate. N-(5'-Phospho-D-1'-ribulosylformimino)-5-amino-1-(5''-phospho-D-ribosyl)-4-imidazolecarboxamide + L-Glutamine <=> D-erythro-1-(Imidazol-4-yl)glycerol 3-phosphate + 1-(5'-Phosphoribosyl)-5-amino-4-imidazolecarboxamide + L-Glutamate (R04558, EC 4.3.2.10). Catalysed by imidazole glycerol-phosphate synthase subunit HisF: RBXJA2T_15493; imidazole glycerol-phosphate synthase subunit HisH: hisH (RBXJA2T_15483).
Step 6: D-erythro-1-(Imidazol-4-yl)glycerol 3-phosphate <=> 3-(Imidazol-4-yl)-2-oxopropyl phosphate. D-erythro-1-(Imidazol-4-yl)glycerol 3-phosphate <=> 3-(Imidazol-4-yl)-2-oxopropyl phosphate + H2O (R03457, EC 4.2.1.19). Catalysed by imidazoleglycerol-phosphate dehydratase: RBXJA2T_15478.
Step 7: 3-(Imidazol-4-yl)-2-oxopropyl phosphate <=> L-Histidinol phosphate. L-Histidinol phosphate + 2-Oxoglutarate <=> 3-(Imidazol-4-yl)-2-oxopropyl phosphate + L-Glutamate (R03243, EC 2.6.1.9). Catalysed by histidinol-phosphate aminotransferase: RBXJA2T_15473, RBXJA2T_19511.
Step 8: L-Histidinol phosphate <=> L-Histidinol. L-Histidinol phosphate + H2O <=> L-Histidinol + Orthophosphate (R03013, EC 3.1.3.15). Catalysed by histidinol-phosphatase: RBXJA2T_10741.
Step 9: L-Histidinol <=> L-Histidinal. L-Histidinol + NAD+ <=> L-Histidinal + NADH + H+ (R03012, EC 1.1.1.23). Catalysed by histidinol dehydrogenase: hisD (RBXJA2T_15468).
Step 10: L-Histidinal <=> L-Histidine. L-Histidinal + H2O + NAD+ <=> L-Histidine + NADH + H+ (R01163, EC 1.1.1.23). Catalysed by histidinol dehydrogenase: hisD.

## Reaction sequence 3
Step 1: L-Glutamate <=> L-Glutamyl-tRNA(Glu). tRNA(Glu) + L-Glutamate + ATP <=> L-Glutamyl-tRNA(Glu) + Diphosphate + AMP (R05578, EC 6.1.1.17). Catalysed by glutamyl-tRNA synthetase: RBXJA2T_00924.
Step 2: L-Glutamyl-tRNA(Glu) <=> (S)-4-Amino-5-oxopentanoate. L-Glutamyl-tRNA(Glu) + NADPH + H+ <=> (S)-4-Amino-5-oxopentanoate + tRNA(Glu) + NADP+ (R04109, EC 1.2.1.70). Catalysed by glutamyl-tRNA reductase: hemA (RBXJA2T_11678).
Step 3: (S)-4-Amino-5-oxopentanoate <=> 5-Aminolevulinate. 5-Aminolevulinate <=> (S)-4-Amino-5-oxopentanoate (R02272, EC 5.4.3.8). Catalysed by glutamate-1-semialdehyde 2,1-aminomutase: RBXJA2T_12137.
Step 4: 5-Aminolevulinate <=> Porphobilinogen. 2 5-Aminolevulinate <=> Porphobilinogen + 2 H2O (R00036, EC 4.2.1.24). Catalysed by porphobilinogen synthase: RBXJA2T_16272.
Step 5: Porphobilinogen <=> Hydroxymethylbilane. 4 Porphobilinogen + H2O <=> Hydroxymethylbilane + 4 Ammonia (R00084, EC 2.5.1.61). Catalysed by hydroxymethylbilane synthase: RBXJA2T_17559.
Step 6: Hydroxymethylbilane <=> Uroporphyrinogen III. Hydroxymethylbilane <=> Uroporphyrinogen III + H2O (R03165, EC 4.2.1.75). Catalysed by uroporphyrinogen-III synthase: RBXJA2T_17564.
Step 7: Uroporphyrinogen III <=> Coproporphyrinogen III. Uroporphyrinogen III <=> Coproporphyrinogen III + 4 CO2 (R03197, EC 4.1.1.37). Catalysed by uroporphyrinogen decarboxylase: RBXJA2T_16937.
Step 8: Coproporphyrinogen III <=> Protoporphyrinogen IX. Coproporphyrinogen III + Oxygen <=> Protoporphyrinogen IX + 2 CO2 + 2 H2O (R03220, EC 1.3.3.3). Catalysed by coproporphyrinogen III oxidase: RBXJA2T_00245. Alternatively: Coproporphyrinogen III + 2 S-Adenosyl-L-methionine <=> Protoporphyrinogen IX + 2 CO2 + 2 L-Methionine + 2 5'-Deoxyadenosine (R06895, EC 1.3.98.3). Catalysed by oxygen-independent coproporphyrinogen III oxidase: RBXJA2T_09402, RBXJA2T_10409.
Step 9: Protoporphyrinogen IX => Protoporphyrin. Protoporphyrinogen IX + 3 Acceptor <=> Protoporphyrin + 3 Reduced acceptor (R12605, EC 1.3.99.-). Catalysed by protoporphyrinogen IX oxidase: RBXJA2T_16267.
Step 10: Protoporphyrin <=> Heme. Protoporphyrin + Fe2+ <=> Heme + 2 H+ (R00310, EC 4.98.1.1). Catalysed by protoporphyrin/coproporphyrin ferrochelatase: RBXJA2T_18146.

## Reaction sequence 4
Step 1: Chorismate <=> 4-Hydroxybenzoate. 4-Hydroxybenzoate + Pyruvate <=> Chorismate (R01302, EC 4.1.3.40). Catalysed by chorismate lyase / 3-hydroxybenzoate synthase: RBXJA2T_00215.
Step 2: 4-Hydroxybenzoate + all-trans-Polyprenyl diphosphate <=> 4-Hydroxy-3-polyprenylbenzoate. all-trans-Polyprenyl diphosphate + 4-Hydroxybenzoate <=> 4-Hydroxy-3-polyprenylbenzoate + Diphosphate (R05000, EC 2.5.1.39). Catalysed by 4-hydroxybenzoate polyprenyltransferase: RBXJA2T_05203.
Step 3: 4-Hydroxy-3-polyprenylbenzoate <=> 2-Polyprenylphenol. 2-Polyprenylphenol + CO2 <=> 4-Hydroxy-3-polyprenylbenzoate (R04985, EC 4.1.1.98). Catalysed by 4-hydroxy-3-polyprenylbenzoate decarboxylase: RBXJA2T_10981; flavin prenyltransferase: RBXJA2T_11653.
Step 4: 2-Polyprenylphenol <=> 2-Polyprenyl-6-hydroxyphenol. 2-Polyprenylphenol + Prephenate + Acceptor <=> 2-Polyprenyl-6-hydroxyphenol + Phenylpyruvate + CO2 + Reduced acceptor (R13439, EC 1.97.1.15). Catalysed by 2-(all-trans-polyprenyl)phenol 6-hydroxylase (prephenate) UbiU: RBXJA2T_10561; 2-(all-trans-polyprenyl)phenol 6-hydroxylase (prephenate) UbiV: RBXJA2T_10566.
Step 5: 2-Polyprenyl-6-hydroxyphenol <=> 2-Polyprenyl-6-methoxyphenol. 2-Polyprenyl-6-hydroxyphenol + S-Adenosyl-L-methionine <=> 2-Polyprenyl-6-methoxyphenol + S-Adenosyl-L-homocysteine (R08769, EC 2.1.1.222). Catalysed by 2-polyprenyl-6-hydroxyphenyl methylase / 3-demethylubiquinone-9 3-methyltransferase: RBXJA2T_16537.
Step 6: 2-Polyprenyl-6-methoxyphenol <=> 2-Methoxy-6-all-trans-polyprenyl-1,4-benzoquinol. 2-Polyprenyl-6-methoxyphenol + Prephenate + Acceptor <=> 2-Methoxy-6-all-trans-polyprenyl-1,4-benzoquinol + Phenylpyruvate + CO2 + Reduced acceptor (R13440, EC 1.97.1.15). Catalysed by 2-(all-trans-polyprenyl)phenol 6-hydroxylase (prephenate) UbiU: RBXJA2T_10561; 2-(all-trans-polyprenyl)phenol 6-hydroxylase (prephenate) UbiV: RBXJA2T_10566.
Step 7: 2-Methoxy-6-all-trans-polyprenyl-1,4-benzoquinol <=> 5-Methoxy-2-methyl-3-(all-trans-polyprenyl)benzene-1,4-diol. S-Adenosyl-L-methionine + 2-Methoxy-6-all-trans-polyprenyl-1,4-benzoquinol <=> S-Adenosyl-L-homocysteine + 5-Methoxy-2-methyl-3-(all-trans-polyprenyl)benzene-1,4-diol (R09737, EC 2.1.1.201). Catalysed by demethylmenaquinone methyltransferase / 2-methoxy-6-polyprenyl-1,4-benzoquinol methylase: RBXJA2T_07050, RBXJA2T_09397.
Step 8: 5-Methoxy-2-methyl-3-(all-trans-polyprenyl)benzene-1,4-diol <=> 3-Demethylubiquinol. 5-Methoxy-2-methyl-3-(all-trans-polyprenyl)benzene-1,4-diol + Prephenate + Acceptor <=> 3-Demethylubiquinol + Phenylpyruvate + CO2 + Reduced acceptor (R13441, EC 1.97.1.15). Catalysed by 2-(all-trans-polyprenyl)phenol 6-hydroxylase (prephenate) UbiU: RBXJA2T_10561; 2-(all-trans-polyprenyl)phenol 6-hydroxylase (prephenate) UbiV: RBXJA2T_10566.
Step 9: 3-Demethylubiquinol <=> Ubiquinol. S-Adenosyl-L-methionine + 3-Demethylubiquinol <=> S-Adenosyl-L-homocysteine + Ubiquinol (R12657, EC 2.1.1.64). Catalysed by 2-polyprenyl-6-hydroxyphenyl methylase / 3-demethylubiquinone-9 3-methyltransferase: RBXJA2T_16537.

## Reaction sequence 5
Step 1: Phosphoenolpyruvate + D-Erythrose 4-phosphate <=> 2-Dehydro-3-deoxy-D-arabino-heptonate 7-phosphate. Phosphoenolpyruvate + D-Erythrose 4-phosphate + H2O <=> 2-Dehydro-3-deoxy-D-arabino-heptonate 7-phosphate + Orthophosphate (R01826, EC 2.5.1.54). Catalysed by 3-deoxy-7-phosphoheptulonate synthase: RBXJA2T_05073, RBXJA2T_07100.
Step 2: 2-Dehydro-3-deoxy-D-arabino-heptonate 7-phosphate <=> 3-Dehydroquinate. 2-Dehydro-3-deoxy-D-arabino-heptonate 7-phosphate <=> 3-Dehydroquinate + Orthophosphate (R03083, EC 4.2.3.4). Catalysed by 3-dehydroquinate synthase: RBXJA2T_01055.
Step 3: 3-Dehydroquinate <=> 3-Dehydroshikimate. 3-Dehydroquinate <=> 3-Dehydroshikimate + H2O (R03084, EC 4.2.1.10). Catalysed by 3-dehydroquinate dehydratase II: RBXJA2T_16817.
Step 4: 3-Dehydroshikimate <=> Shikimate. Shikimate + NADP+ <=> 3-Dehydroshikimate + NADPH + H+ (R02413, EC 1.1.1.25). Catalysed by shikimate dehydrogenase: aroE (RBXJA2T_12167).
Step 5: Shikimate <=> Shikimate 3-phosphate. ATP + Shikimate <=> ADP + Shikimate 3-phosphate (R02412, EC 2.7.1.71). Catalysed by shikimate kinase: aroK (RBXJA2T_01060).
Step 6: Shikimate 3-phosphate <=> 5-O-(1-Carboxyvinyl)-3-phosphoshikimate. Phosphoenolpyruvate + Shikimate 3-phosphate <=> Orthophosphate + 5-O-(1-Carboxyvinyl)-3-phosphoshikimate (R03460, EC 2.5.1.19). Catalysed by 3-phosphoshikimate 1-carboxyvinyltransferase: RBXJA2T_16507.
Step 7: 5-O-(1-Carboxyvinyl)-3-phosphoshikimate <=> Chorismate. 5-O-(1-Carboxyvinyl)-3-phosphoshikimate <=> Chorismate + Orthophosphate (R01714, EC 4.2.3.5). Catalysed by chorismate synthase: RBXJA2T_12817.

## Reaction sequence 6
Step 1: Chorismate <=> Anthranilate. Chorismate + Ammonia <=> Anthranilate + Pyruvate + H2O (R00985, EC 4.1.3.27). Catalysed by anthranilate synthase component I: RBXJA2T_03111; anthranilate synthase component II: RBXJA2T_03106. Alternatively: Chorismate + L-Glutamine <=> Anthranilate + Pyruvate + L-Glutamate (R00986, EC 4.1.3.27). Catalysed by anthranilate synthase component I: RBXJA2T_03111; anthranilate synthase component II: RBXJA2T_03106.
Step 2: Anthranilate <=> N-(5-Phospho-D-ribosyl)anthranilate. N-(5-Phospho-D-ribosyl)anthranilate + Diphosphate <=> Anthranilate + 5-Phospho-alpha-D-ribose 1-diphosphate (R01073, EC 2.4.2.18). Catalysed by anthranilate phosphoribosyltransferase: trpD (RBXJA2T_03101).
Step 3: N-(5-Phospho-D-ribosyl)anthranilate <=> 1-(2-Carboxyphenylamino)-1-deoxy-D-ribulose 5-phosphate (R03509, EC 5.3.1.24). Catalysed by phosphoribosylanthranilate isomerase: RBXJA2T_00969, RBXJA2T_04663.
Step 4: 1-(2-Carboxyphenylamino)-1-deoxy-D-ribulose 5-phosphate <=> Indoleglycerol phosphate. 1-(2-Carboxyphenylamino)-1-deoxy-D-ribulose 5-phosphate <=> Indoleglycerol phosphate + CO2 + H2O (R03508, EC 4.1.1.48). Catalysed by indole-3-glycerol phosphate synthase: RBXJA2T_03096.
Step 5: Indoleglycerol phosphate <=> L-Tryptophan. L-Serine + Indoleglycerol phosphate <=> L-Tryptophan + D-Glyceraldehyde 3-phosphate + H2O (R02722, EC 4.2.1.20). Catalysed by tryptophan synthase alpha chain: trpA (RBXJA2T_00959); tryptophan synthase beta chain: RBXJA2T_00964; tryptophan synthase beta chain: RBXJA2T_11121.

## Reaction sequence 7
Step 1: Acetyl-CoA + Oxaloacetate <=> Citrate. Citrate + CoA <=> Acetyl-CoA + H2O + Oxaloacetate (R00351, EC 2.3.3.1). Catalysed by citrate synthase: gltA (RBXJA2T_09894).
Step 2: Citrate <=> cis-Aconitate. Citrate <=> cis-Aconitate + H2O (R01325, EC 4.2.1.3). Catalysed by aconitate hydratase 2 / 2-methylisocitrate dehydratase: RBXJA2T_09939; aconitate hydratase A / 2-methylisocitrate dehydratase: RBXJA2T_01525.
Step 3: cis-Aconitate <=> Isocitrate. Isocitrate <=> cis-Aconitate + H2O (R01900, EC 4.2.1.3). Catalysed by aconitate hydratase 2 / 2-methylisocitrate dehydratase: RBXJA2T_09939; aconitate hydratase A / 2-methylisocitrate dehydratase: RBXJA2T_01525.
Step 4: Isocitrate <=> Glyoxylate. Isocitrate <=> Succinate + Glyoxylate (R00479, EC 4.1.3.1). Catalysed by isocitrate/methylisocitrate lyase: RBXJA2T_08565.
Step 5: Acetyl-CoA + Glyoxylate <=> (S)-Malate. (S)-Malate + CoA <=> Acetyl-CoA + H2O + Glyoxylate (R00472, EC 2.3.3.9). Catalysed by malate synthase: RBXJA2T_00704.
Step 6: (S)-Malate <=> Oxaloacetate. (S)-Malate + NAD+ <=> Oxaloacetate + NADH + H+ (R00342, EC 1.1.1.37). Catalysed by malate dehydrogenase: RBXJA2T_09929.

## Reaction sequence 8
Step 1: L-Aspartate <=> 4-Phospho-L-aspartate. ATP + L-Aspartate <=> ADP + 4-Phospho-L-aspartate (R00480, EC 2.7.2.4). Catalysed by aspartate kinase: RBXJA2T_10484.
Step 2: 4-Phospho-L-aspartate <=> L-Aspartate 4-semialdehyde. L-Aspartate 4-semialdehyde + Orthophosphate + NADP+ <=> 4-Phospho-L-aspartate + NADPH + H+ (R02291, EC 1.2.1.11). Catalysed by aspartate-semialdehyde dehydrogenase: RBXJA2T_03436.
Step 3: L-Aspartate 4-semialdehyde <=> L-Homoserine. L-Homoserine + NAD+ <=> L-Aspartate 4-semialdehyde + NADH + H+ (R01773, EC 1.1.1.3). Catalysed by homoserine dehydrogenase: RBXJA2T_19561. Alternatively: L-Homoserine + NADP+ <=> L-Aspartate 4-semialdehyde + NADPH + H+ (R01775, EC 1.1.1.3). Catalysed by homoserine dehydrogenase: RBXJA2T_19561.
Step 4: L-Homoserine <=> O-Phospho-L-homoserine. ATP + L-Homoserine <=> ADP + O-Phospho-L-homoserine (R01771, EC 2.7.1.39). Catalysed by phosphoserine / homoserine phosphotransferase: thrH (RBXJA2T_13009); homoserine kinase type II: RBXJA2T_09337.
Step 5: O-Phospho-L-homoserine <=> L-Threonine. O-Phospho-L-homoserine + H2O <=> L-Threonine + Orthophosphate (R01466, EC 4.2.3.1). Catalysed by threonine synthase: RBXJA2T_19566.

## Reaction sequence 9 (genes listed for only part of it)
Step 1: Geranylgeranyl diphosphate <=> Prephytoene diphosphate. 2 Geranylgeranyl diphosphate <=> Diphosphate + Prephytoene diphosphate (R02065, EC 2.5.1.32). Catalysed by 15-cis-phytoene synthase: RBXJA2T_09507, RBXJA2T_19161.
Step 2: Prephytoene diphosphate <=> 15-cis-Phytoene. Prephytoene diphosphate <=> Diphosphate + 15-cis-Phytoene (R04218, EC 2.5.1.32). Catalysed by 15-cis-phytoene synthase: RBXJA2T_09507, RBXJA2T_19161.
Step 3: 15-cis-Phytoene <=> 15,9'-dicis-Phytofluene. Reaction R09653. No gene is listed for this step.
Step 4: 15,9'-dicis-Phytofluene <=> 9,15,9'-tricis-zeta-Carotene. Reaction R09654. No gene is listed for this step.
Step 5: 9,15,9'-tricis-zeta-Carotene <=> 9,9'-dicis-zeta-Carotene. Reaction R09655. No gene is listed for this step.
Step 6: 9,9'-dicis-zeta-Carotene <=> 7,9,9'-tricis-Neurosporene. Reaction R09656. No gene is listed for this step.
Step 7: 7,9,9'-tricis-Neurosporene <=> 7,9,7',9'-tetracis-Lycopene. Reaction R09658. No gene is listed for this step.
Step 8: 7,9,7',9'-tetracis-Lycopene <=> Lycopene. Reaction R07512. No gene is listed for this step.
Step 9: From the product of step 2: 15-cis-Phytoene <=> all-trans-Phytofluene. 15-cis-Phytoene + Acceptor <=> all-trans-Phytofluene + Reduced acceptor (R09692, EC 1.3.99.28, 1.3.99.29, 1.3.99.31). Catalysed by phytoene desaturase: RBXJA2T_09582.
Step 10: all-trans-Phytofluene <=> all-trans-zeta-Carotene. all-trans-Phytofluene + Acceptor <=> all-trans-zeta-Carotene + Reduced acceptor (R04787, EC 1.3.99.28, 1.3.99.29, 1.3.99.31). Catalysed by phytoene desaturase: RBXJA2T_09582.
Step 11: all-trans-zeta-Carotene <=> all-trans-Neurosporene. all-trans-zeta-Carotene + Reduced acceptor + Oxygen <=> all-trans-Neurosporene + 2 H2O + Acceptor (R04798, EC 1.3.99.26, 1.3.99.28, 1.3.99.31). Catalysed by phytoene desaturase: RBXJA2T_09582.
Step 12: all-trans-Neurosporene <=> Lycopene. all-trans-Neurosporene + Reduced acceptor + Oxygen <=> Lycopene + Acceptor + 2 H2O (R04800, EC 1.3.99.26, 1.3.99.31). Catalysed by phytoene desaturase: RBXJA2T_09582.

## Reaction sequence 10
Step 1: Lycopene <=> 1-Hydroxy-1,2-dihydrolycopene. Lycopene + H2O <=> 1-Hydroxy-1,2-dihydrolycopene (R07519, EC 4.2.1.131). Catalysed by carotenoid 1,2-hydratase: RBXJA2T_09497.
Step 2: 1-Hydroxy-1,2-dihydrolycopene <=> 3,4-Dehydrorhodopin. 1-Hydroxy-1,2-dihydrolycopene + Acceptor <=> 3,4-Dehydrorhodopin + Reduced acceptor (R07520, EC 1.3.99.27). Catalysed by 1-hydroxycarotenoid 3,4-desaturase: RBXJA2T_09492.
Step 3: 3,4-Dehydrorhodopin <=> Anhydrorhodovibrin. 3,4-Dehydrorhodopin + S-Adenosyl-L-methionine <=> Anhydrorhodovibrin + S-Adenosyl-L-homocysteine (R07521, EC 2.1.1.210). Catalysed by demethylspheroidene O-methyltransferase: RBXJA2T_09432.
Step 4: Anhydrorhodovibrin <=> Rhodovibrin. Anhydrorhodovibrin + H2O <=> Rhodovibrin (R07522, EC 4.2.1.131). Catalysed by carotenoid 1,2-hydratase: RBXJA2T_09497.
Step 5: Rhodovibrin <=> Hydroxyspirilloxanthin (R07523, EC 1.3.99.27). Catalysed by 1-hydroxycarotenoid 3,4-desaturase: RBXJA2T_09492.
Step 6: Hydroxyspirilloxanthin <=> Spirilloxanthin. Hydroxyspirilloxanthin + S-Adenosyl-L-methionine <=> Spirilloxanthin + S-Adenosyl-L-homocysteine (R07524, EC 2.1.1.210). Catalysed by demethylspheroidene O-methyltransferase: RBXJA2T_09432.

## Reaction sequence 11
Step 1: 3-Methyl-2-oxobutanoic acid + Acetyl-CoA <=> alpha-Isopropylmalate. alpha-Isopropylmalate + CoA <=> Acetyl-CoA + 3-Methyl-2-oxobutanoic acid + H2O (R01213, EC 2.3.3.13). Catalysed by 2-isopropylmalate synthase: RBXJA2T_00335, RBXJA2T_19181.
Step 2: alpha-Isopropylmalate <=> (2R,3S)-3-Isopropylmalate. alpha-Isopropylmalate <=> 2-Isopropylmaleate + H2O (R03968, EC 4.2.1.33). Catalysed by 3-isopropylmalate/(R)-2-methylmalate dehydratase large subunit: RBXJA2T_03416; 3-isopropylmalate/(R)-2-methylmalate dehydratase small subunit: RBXJA2T_03426. Then: (2R,3S)-3-Isopropylmalate <=> 2-Isopropylmaleate + H2O (R04001, EC 4.2.1.33). Catalysed by 3-isopropylmalate/(R)-2-methylmalate dehydratase large subunit: RBXJA2T_03416; 3-isopropylmalate/(R)-2-methylmalate dehydratase small subunit: RBXJA2T_03426.
Step 3: (2R,3S)-3-Isopropylmalate => 4-Methyl-2-oxopentanoate. (2R,3S)-3-Isopropylmalate + NAD+ <=> (2S)-2-Isopropyl-3-oxosuccinate + NADH + H+ (R04426, EC 1.1.1.85). Catalysed by 3-isopropylmalate dehydrogenase: RBXJA2T_03431. Then: 4-Methyl-2-oxopentanoate + CO2 <=> (2S)-2-Isopropyl-3-oxosuccinate (R01652). Non-enzymatic.

## Reaction sequence 12
Step 1: D-Glucose 1-phosphate <=> dTDP-glucose. dTTP + D-Glucose 1-phosphate <=> Diphosphate + dTDP-glucose (R02328, EC 2.7.7.24). Catalysed by glucose-1-phosphate thymidylyltransferase: RBXJA2T_06645.
Step 2: dTDP-glucose <=> dTDP-4-oxo-6-deoxy-D-glucose. dTDP-glucose <=> dTDP-4-oxo-6-deoxy-D-glucose + H2O (R06513, EC 4.2.1.46). Catalysed by dTDP-glucose 4,6-dehydratase: RBXJA2T_06655.
Step 3: dTDP-4-oxo-6-deoxy-D-glucose <=> dTDP-4-dehydro-beta-L-rhamnose (R06514, EC 5.1.3.13). Catalysed by dTDP-4-dehydrorhamnose 3,5-epimerase: RBXJA2T_06640.
Step 4: dTDP-4-dehydro-beta-L-rhamnose <=> dTDP-L-rhamnose. dTDP-L-rhamnose + NADP+ <=> dTDP-4-dehydro-beta-L-rhamnose + NADPH + H+ (R02777, EC 1.1.1.133). Catalysed by dTDP-4-dehydrorhamnose reductase: RBXJA2T_06650.

## Reaction sequence 13
Step 1: Chorismate <=> Prephenate (R01715, EC 5.4.99.5). Catalysed by chorismate mutase / prephenate dehydratase: RBXJA2T_16517.
Step 2: Prephenate <=> Phenylpyruvate. Prephenate <=> Phenylpyruvate + H2O + CO2 (R01373, EC 4.2.1.51). Catalysed by chorismate mutase / prephenate dehydratase: RBXJA2T_16517.
Step 3: Phenylpyruvate <=> L-Phenylalanine. L-Phenylalanine + 2-Oxoglutarate <=> Phenylpyruvate + L-Glutamate (R00694, EC 2.6.1.57, 2.6.1.9). Catalysed by histidinol-phosphate aminotransferase: RBXJA2T_15473, RBXJA2T_19511; aromatic-amino-acid transaminase: RBXJA2T_12582, RBXJA2T_18909.

## Reaction sequence 14
Step 1: L-Serine <=> O-Acetyl-L-serine. L-Serine + Acetyl-CoA <=> O-Acetyl-L-serine + CoA (R00586, EC 2.3.1.30). Catalysed by serine O-acetyltransferase: RBXJA2T_12487, RBXJA2T_14998.
Step 2: O-Acetyl-L-serine + Hydrogen sulfide <=> L-Cysteine. O-Acetyl-L-serine + Hydrogen sulfide <=> L-Cysteine + Acetate (R00897, EC 2.5.1.47). Catalysed by cysteine synthase: RBXJA2T_14336, RBXJA2T_15003.

## Reaction sequence 15 (genes listed for only part of it)
Step 1: GTP <=> 2,5-Diamino-6-(5-phospho-D-ribosylamino)pyrimidin-4(3H)-one. GTP + 4 H2O <=> Formate + 2,5-Diamino-6-(5-phospho-D-ribosylamino)pyrimidin-4(3H)-one + 2 Orthophosphate (R00425, EC 3.5.4.25). Catalysed by 3,4-dihydroxy 2-butanone 4-phosphate synthase / GTP cyclohydrolase II: RBXJA2T_06800.
Step 2: 2,5-Diamino-6-(5-phospho-D-ribosylamino)pyrimidin-4(3H)-one <=> 5-Amino-6-(5'-phosphoribosylamino)uracil. 2,5-Diamino-6-(5-phospho-D-ribosylamino)pyrimidin-4(3H)-one + H2O <=> 5-Amino-6-(5'-phosphoribosylamino)uracil + Ammonia (R03459, EC 3.5.4.26). Catalysed by diaminohydroxyphosphoribosylaminopyrimidine deaminase / 5-amino-6-(5-phosphoribosylamino)uracil reductase: RBXJA2T_15218.
Step 3: 5-Amino-6-(5'-phosphoribosylamino)uracil <=> 5-Amino-6-(5'-phospho-D-ribitylamino)uracil. 5-Amino-6-(5'-phospho-D-ribitylamino)uracil + NADP+ <=> 5-Amino-6-(5'-phosphoribosylamino)uracil + NADPH + H+ (R03458, EC 1.1.1.193). Catalysed by diaminohydroxyphosphoribosylaminopyrimidine deaminase / 5-amino-6-(5-phosphoribosylamino)uracil reductase: RBXJA2T_15218.
Step 4: 5-Amino-6-(5'-phospho-D-ribitylamino)uracil <=> 5-Amino-6-(1-D-ribitylamino)uracil. Reaction R07280. No gene is listed for this step.
Step 5: New starting compound: D-Ribulose 5-phosphate <=> L-3,4-Dihydroxybutan-2-one 4-phosphate. D-Ribulose 5-phosphate <=> L-3,4-Dihydroxybutan-2-one 4-phosphate + Formate (R07281, EC 4.1.99.12). Catalysed by 3,4-dihydroxy 2-butanone 4-phosphate synthase: RBXJA2T_08845; 3,4-dihydroxy 2-butanone 4-phosphate synthase / GTP cyclohydrolase II: RBXJA2T_06800.
Step 6: 5-Amino-6-(1-D-ribitylamino)uracil + L-3,4-Dihydroxybutan-2-one 4-phosphate <=> 6,7-Dimethyl-8-(D-ribityl)lumazine. 5-Amino-6-(1-D-ribitylamino)uracil + L-3,4-Dihydroxybutan-2-one 4-phosphate <=> 6,7-Dimethyl-8-(D-ribityl)lumazine + 2 H2O + Orthophosphate (R04457, EC 2.5.1.78). Catalysed by 6,7-dimethyl-8-ribityllumazine synthase: ribH (RBXJA2T_06795).
Step 7: 6,7-Dimethyl-8-(D-ribityl)lumazine <=> Riboflavin. 2 6,7-Dimethyl-8-(D-ribityl)lumazine <=> Riboflavin + 5-Amino-6-(1-D-ribitylamino)uracil (R00066, EC 2.5.1.9). Catalysed by riboflavin synthase: RBXJA2T_10064.
Step 8: Riboflavin <=> FMN. ATP + Riboflavin <=> ADP + FMN (R00549, EC 2.7.1.26). Catalysed by riboflavin kinase / FMN adenylyltransferase: RBXJA2T_16687.
Step 9: FMN <=> FAD. ATP + FMN <=> Diphosphate + FAD (R00161, EC 2.7.7.2). Catalysed by riboflavin kinase / FMN adenylyltransferase: RBXJA2T_16687.

## Reaction sequence 16 (genes listed for only part of it)
Step 1: Chorismate <=> 4-Hydroxybenzoate. Reaction R01302 (RBXJA2T_00215), as in step 1 of reaction sequence 4.
Step 2: 4-Hydroxybenzoate + all-trans-Polyprenyl diphosphate <=> 4-Hydroxy-3-polyprenylbenzoate. Reaction R05000 (RBXJA2T_05203), as in step 2 of reaction sequence 4.
Step 3: 4-Hydroxy-3-polyprenylbenzoate <=> 2-Polyprenylphenol. Reaction R04985 (RBXJA2T_10981, RBXJA2T_11653), as in step 3 of reaction sequence 4.
Step 4: 2-Polyprenylphenol <=> 2-Polyprenyl-6-hydroxyphenol. Reaction R08768. No gene is listed for this step.
Step 5: 2-Polyprenyl-6-hydroxyphenol <=> 2-Polyprenyl-6-methoxyphenol. Reaction R08769 (RBXJA2T_16537), as in step 5 of reaction sequence 4.
Step 6: 2-Polyprenyl-6-methoxyphenol <=> 2-Methoxy-6-all-trans-polyprenyl-1,4-benzoquinol. 2-Polyprenyl-6-methoxyphenol + Oxygen <=> 2-Methoxy-6-all-trans-polyprenyl-1,4-benzoquinol + H2O (R12658, EC 1.14.13.-). Catalysed by 2-octaprenyl-6-methoxyphenol hydroxylase: RBXJA2T_02677.
Step 7: 2-Methoxy-6-all-trans-polyprenyl-1,4-benzoquinol <=> 5-Methoxy-2-methyl-3-(all-trans-polyprenyl)benzene-1,4-diol. Reaction R09737 (RBXJA2T_07050, RBXJA2T_09397), as in step 7 of reaction sequence 4.
Step 8: 5-Methoxy-2-methyl-3-(all-trans-polyprenyl)benzene-1,4-diol <=> 3-Demethylubiquinol. 5-Methoxy-2-methyl-3-(all-trans-polyprenyl)benzene-1,4-diol + Reduced acceptor + Oxygen <=> 3-Demethylubiquinol + Acceptor + H2O (R12067, EC 1.14.99.60). Catalysed by 3-demethoxyubiquinol 3-hydroxylase: RBXJA2T_01130.
Step 9: 3-Demethylubiquinol <=> Ubiquinol. Reaction R12657 (RBXJA2T_16537), as in step 9 of reaction sequence 4.

## Reaction sequence 17 (genes listed for only part of it)
Step 1: D-Glyceraldehyde 3-phosphate + Pyruvate <=> 1-Deoxy-D-xylulose 5-phosphate. Pyruvate + D-Glyceraldehyde 3-phosphate <=> 1-Deoxy-D-xylulose 5-phosphate + CO2 (R05636, EC 2.2.1.7). Catalysed by 1-deoxy-D-xylulose-5-phosphate synthase: RBXJA2T_00590.
Step 2: 1-Deoxy-D-xylulose 5-phosphate <=> 2-C-Methyl-D-erythritol 4-phosphate. 2-C-Methyl-D-erythritol 4-phosphate + NADP+ <=> 1-Deoxy-D-xylulose 5-phosphate + NADPH + H+ (R05688, EC 1.1.1.267). Catalysed by 1-deoxy-D-xylulose-5-phosphate reductoisomerase: RBXJA2T_18031.
Step 3: 2-C-Methyl-D-erythritol 4-phosphate <=> 4-(Cytidine 5'-diphospho)-2-C-methyl-D-erythritol. 2-C-Methyl-D-erythritol 4-phosphate + CTP <=> 4-(Cytidine 5'-diphospho)-2-C-methyl-D-erythritol + Diphosphate (R05633, EC 2.7.7.60). Catalysed by 2-C-methyl-D-erythritol 4-phosphate cytidylyltransferase: RBXJA2T_03359.
Step 4: 4-(Cytidine 5'-diphospho)-2-C-methyl-D-erythritol <=> 2-Phospho-4-(cytidine 5'-diphospho)-2-C-methyl-D-erythritol. 4-(Cytidine 5'-diphospho)-2-C-methyl-D-erythritol + ATP <=> 2-Phospho-4-(cytidine 5'-diphospho)-2-C-methyl-D-erythritol + ADP (R05634, EC 2.7.1.148). Catalysed by 4-diphosphocytidyl-2-C-methyl-D-erythritol kinase: ipk (RBXJA2T_15533).
Step 5: 2-Phospho-4-(cytidine 5'-diphospho)-2-C-methyl-D-erythritol <=> 2-C-Methyl-D-erythritol 2,4-cyclodiphosphate. 2-Phospho-4-(cytidine 5'-diphospho)-2-C-methyl-D-erythritol <=> 2-C-Methyl-D-erythritol 2,4-cyclodiphosphate + CMP (R05637, EC 4.6.1.12). Catalysed by 2-C-methyl-D-erythritol 2,4-cyclodiphosphate synthase: RBXJA2T_03354.
Step 6: 2-C-Methyl-D-erythritol 2,4-cyclodiphosphate <=> 1-Hydroxy-2-methyl-2-butenyl 4-diphosphate. 2-C-Methyl-D-erythritol 2,4-cyclodiphosphate + 2 Reduced ferredoxin <=> 1-Hydroxy-2-methyl-2-butenyl 4-diphosphate + H2O + 2 Oxidized ferredoxin (R08689, EC 1.17.7.1). Catalysed by (E)-4-hydroxy-3-methylbut-2-enyl-diphosphate synthase: ispG (RBXJA2T_17916). Alternatively: 1-Hydroxy-2-methyl-2-butenyl 4-diphosphate + H2O + Oxidized flavodoxin <=> 2-C-Methyl-D-erythritol 2,4-cyclodiphosphate + Reduced flavodoxin (R10859, EC 1.17.7.3). Catalysed by (E)-4-hydroxy-3-methylbut-2-enyl-diphosphate synthase: ispG.
Step 7: 1-Hydroxy-2-methyl-2-butenyl 4-diphosphate <=> Isopentenyl diphosphate. 1-Hydroxy-2-methyl-2-butenyl 4-diphosphate + 2 Reduced ferredoxin + 2 H+ <=> Isopentenyl diphosphate + 2 Oxidized ferredoxin + H2O (R05884, EC 1.17.7.4). Catalysed by 4-hydroxy-3-methylbut-2-en-1-yl diphosphate reductase: ispH (RBXJA2T_18493).
Step 8: Isopentenyl diphosphate <=> Dimethylallyl diphosphate. Reaction R01123. No gene is listed for this step.

## Reaction sequence 18
Step 1: L-Aspartate <=> 4-Phospho-L-aspartate. Reaction R00480 (RBXJA2T_10484), as in step 1 of reaction sequence 8.
Step 2: 4-Phospho-L-aspartate <=> L-Aspartate 4-semialdehyde. Reaction R02291 (RBXJA2T_03436), as in step 2 of reaction sequence 8.
Step 3: L-Aspartate 4-semialdehyde <=> (2S,4S)-4-Hydroxy-2,3,4,5-tetrahydrodipicolinate. L-Aspartate 4-semialdehyde + Pyruvate <=> (2S,4S)-4-Hydroxy-2,3,4,5-tetrahydrodipicolinate + H2O (R10147, EC 4.3.3.7). Catalysed by 4-hydroxy-tetrahydrodipicolinate synthase: RBXJA2T_17601, RBXJA2T_18273.
Step 4: (2S,4S)-4-Hydroxy-2,3,4,5-tetrahydrodipicolinate <=> 2,3,4,5-Tetrahydrodipicolinate. 2,3,4,5-Tetrahydrodipicolinate + NAD+ + H2O <=> (2S,4S)-4-Hydroxy-2,3,4,5-tetrahydrodipicolinate + NADH + H+ (R04198, EC 1.17.1.8). Catalysed by 4-hydroxy-tetrahydrodipicolinate reductase: RBXJA2T_02822. Alternatively: 2,3,4,5-Tetrahydrodipicolinate + NADP+ + H2O <=> (2S,4S)-4-Hydroxy-2,3,4,5-tetrahydrodipicolinate + NADPH + H+ (R04199, EC 1.17.1.8). Catalysed by 4-hydroxy-tetrahydrodipicolinate reductase: RBXJA2T_02822.

Name of this pathway: Biosynthesis of secondary metabolites - Rubrivivax benzoatilyticus
KEGG pathway rbn01110
Class: Pathway map
